One subsystem of AGORA2 Pediococcus acidilactici MA18 5M, a genome-scale metabolic model of Pediococcus acidilactici MA18 5M, version 2.01: 3 reactions and 7 genes.
Reactions are grouped by the subsystem they have in other AGORA2 strains.

1. 7alpha,12alpha-dihydroxy-3-oxochol-4-enoate hydro-lyase
   7alpha,12alpha-Dihydroxy-3-oxochol-4-enoate ⇌ H2O + 12alpha-Hydroxy-3-oxochola-4,6-dienoate  (cytoplasm)
   Genes: WP_002832525.1 or eno

2. Glycodeoxycholate hydrolysis by bile salt hydrolase (EC 3.5.1.24)
   Glycodeoxycholic Acid + H2O → deoxycholic acid + Glycine + H+  (extracellular)
   Genes: I6H64_RS01410 or WP_002830352.1 or KIW_RS05565 or KIW_RS05170 or KIW_RS07025

3. Taurodeoxycholate hydrolysis by bile salt hydrolase (EC 3.5.1.24)
   H2O + Taurodeoxycholic acid → deoxycholic acid + Taurine  (extracellular)
   Genes: KIW_RS05565 or KIW_RS05170 or KIW_RS07025 or WP_002830352.1 or I6H64_RS01410

Genes: WP_002832525.1, eno, I6H64_RS01410, WP_002830352.1, KIW_RS05565, KIW_RS05170, KIW_RS07025

Subsystem: Bile acid metabolism